# Microbial metabolism in diverse environments - Nocardia tengchongensis (part 3 of 3)
KEGG pathway ntc01120
Organism: Nocardia tengchongensis (Prokaryotes > Bacteria > Actinomycetota > Nocardia)
The steps and any description are KEGG's general ones. This genome's genes are matched to them by orthology.

[Further reactions]
- L-Homoserine <=> O-Succinyl-L-homoserine. Succinyl-CoA + L-Homoserine <=> CoA + O-Succinyl-L-homoserine (R01777, EC 2.3.1.46). Catalysed by homoserine O-acetyltransferase/O-succinyltransferase: KHQ06_00945.
- Androstenedione <=> Androsta-1,4-diene-3,17-dione. Androstenedione + Acceptor <=> Androsta-1,4-diene-3,17-dione + Reduced acceptor (R09884, EC 1.3.99.4). Catalysed by 3-oxosteroid 1-dehydrogenase: KHQ06_03710, KHQ06_28340, KHQ06_35340.
- Androsta-1,4-diene-3,17-dione <=> 9alpha-Hydroxyandrosta-1,4-diene-3,17-dione. Androsta-1,4-diene-3,17-dione + 2 Reduced ferredoxin + 2 H+ + Oxygen <=> 9alpha-Hydroxyandrosta-1,4-diene-3,17-dione + 2 Oxidized ferredoxin + H2O (R09860, EC 1.14.15.30). Catalysed by 3-ketosteroid 9alpha-monooxygenase subunit A: KHQ06_03660, KHQ06_09230, KHQ06_26970, KHQ06_27550, KHQ06_35125; 3-ketosteroid 9alpha-monooxygenase subunit B: KHQ06_09790, KHQ06_35115, KHQ06_37475.
- 3-Hydroxy-9,10-secoandrosta-1,3,5(10)-triene-9,17-dione <=> 3,4-Dihydroxy-9,10-secoandrosta-1,3,5(10)-triene-9,17-dione. 3-Hydroxy-9,10-secoandrosta-1,3,5(10)-triene-9,17-dione + Reduced FMN + Oxygen <=> 3,4-Dihydroxy-9,10-secoandrosta-1,3,5(10)-triene-9,17-dione + FMN + H2O (R09819, EC 1.14.14.12). Catalysed by 3-hydroxy-9,10-secoandrosta-1,3,5(10)-triene-9,17-dione monooxygenase: KHQ06_03665, KHQ06_26475, KHQ06_26965, KHQ06_35205.
- 3,4-Dihydroxy-9,10-secoandrosta-1,3,5(10)-triene-9,17-dione <=> 3-Hydroxy-5,9,17-trioxo-4,5:9,10-disecoandrosta-1(10),2-dien-4-oate. 3,4-Dihydroxy-9,10-secoandrosta-1,3,5(10)-triene-9,17-dione + Oxygen <=> 3-Hydroxy-5,9,17-trioxo-4,5:9,10-disecoandrosta-1(10),2-dien-4-oate (R04597, EC 1.13.11.25). Catalysed by 3,4-dihydroxy-9,10-secoandrosta-1,3,5(10)-triene-9,17-dione 4,5-dioxygenase: KHQ06_03675, KHQ06_24085, KHQ06_26960, KHQ06_35110.
- Links 3-Hydroxy-5,9,17-trioxo-4,5:9,10-disecoandrosta-1(10),2-dien-4-oate and 3-[(3aS,4S,7aS)-7a-Methyl-1,5-dioxo-octahydro-1H-inden-4-yl]propanoate. 3-Hydroxy-5,9,17-trioxo-4,5:9,10-disecoandrosta-1(10),2-dien-4-oate + H2O <=> 3-[(3aS,4S,7aS)-7a-Methyl-1,5-dioxo-octahydro-1H-inden-4-yl]propanoate + (2Z,4Z)-2-Hydroxyhexa-2,4-dienoate (R09883, EC 3.7.1.17). Catalysed by 4,5:9,10-diseco-3-hydroxy-5,9,17-trioxoandrosta-1(10),2-diene-4-oate hydrolase: KHQ06_35200.
- 3-[(3aS,4S,7aS)-7a-Methyl-1,5-dioxo-octahydro-1H-inden-4-yl]propanoate <=> 3-[(3aS,4S,7aS)-7a-Methyl-1,5-dioxo-octahydro-1H-inden-4-yl]propanoyl-CoA. ATP + 3-[(3aS,4S,7aS)-7a-Methyl-1,5-dioxo-octahydro-1H-inden-4-yl]propanoate + CoA <=> AMP + Diphosphate + 3-[(3aS,4S,7aS)-7a-Methyl-1,5-dioxo-octahydro-1H-inden-4-yl]propanoyl-CoA (R10769, EC 6.2.1.41). Catalysed by HIP---CoA ligase: KHQ06_03580, KHQ06_35310.
- (4R,7R)-4-Isopropenyl-7-methyl-2-oxo-oxepanone <=> (3R)-6-Hydroxy-3-isopropenyl-heptanoate. (4R,7R)-4-Isopropenyl-7-methyl-2-oxo-oxepanone + H2O <=> (3R)-6-Hydroxy-3-isopropenyl-heptanoate (R06390, EC 3.1.1.83). Catalysed by epsilon-lactone hydrolase: KHQ06_12465.
- epsilon-Caprolactone <=> 6-Hydroxyhexanoic acid. epsilon-Caprolactone + H2O <=> 6-Hydroxyhexanoic acid (R03751, EC 3.1.1.83). Catalysed by epsilon-lactone hydrolase: KHQ06_12465.
- LL-2,6-Diaminoheptanedioate <=> meso-2,6-Diaminoheptanedioate (R02735, EC 5.1.1.7). Catalysed by diaminopimelate epimerase: KHQ06_31430.
- meso-2,6-Diaminoheptanedioate <=> L-Lysine. meso-2,6-Diaminoheptanedioate <=> L-Lysine + CO2 (R00451, EC 4.1.1.20). Catalysed by diaminopimelate decarboxylase: lysA (KHQ06_00135), KHQ06_24885.
- 2-Carboxy-2,5-dihydro-5-oxofuran-2-acetate <=> 2-Oxo-2,3-dihydrofuran-5-acetate. 2-Carboxy-2,5-dihydro-5-oxofuran-2-acetate <=> 2-Oxo-2,3-dihydrofuran-5-acetate + CO2 (R03470, EC 4.1.1.44). Catalysed by 4-carboxymuconolactone decarboxylase: KHQ06_07730.
- D-Allose 6-phosphate <=> D-Allulose 6-phosphate (R09030, EC 5.3.1.6). Catalysed by ribose 5-phosphate isomerase B: KHQ06_35760.
- 3-Hydroxy-3-(4-methylpent-3-en-1-yl)glutaryl-CoA <=> 7-Methyl-3-oxo-6-octenoyl-CoA. 3-Hydroxy-3-(4-methylpent-3-en-1-yl)glutaryl-CoA <=> 7-Methyl-3-oxo-6-octenoyl-CoA + Acetate (R08090, EC 4.1.3.4). Catalysed by hydroxymethylglutaryl-CoA lyase: KHQ06_12630.
- 7-Methyl-3-oxo-6-octenoyl-CoA <=> 5-Methylhex-4-enoyl-CoA + Acetyl-CoA. 7-Methyl-3-oxo-6-octenoyl-CoA + CoA <=> 5-Methylhex-4-enoyl-CoA + Acetyl-CoA (R08091, EC 2.3.1.16). Catalysed by acetyl-CoA acyltransferase: KHQ06_00890, KHQ06_05140, KHQ06_12910, KHQ06_22965.
- (2E)-5-Methylhexa-2,4-dienoyl-CoA <=> 3-Hydroxy-5-methylhex-4-enoyl-CoA. (2E)-5-Methylhexa-2,4-dienoyl-CoA + H2O <=> 3-Hydroxy-5-methylhex-4-enoyl-CoA (R08093, EC 4.2.1.17). Catalysed by enoyl-CoA hydratase: KHQ06_00230, KHQ06_34705; 3-hydroxyacyl-CoA dehydrogenase / enoyl-CoA hydratase / 3-hydroxybutyryl-CoA epimerase: KHQ06_07385.
- 3-Hydroxy-5-methylhex-4-enoyl-CoA <=> 5-Methyl-3-oxo-4-hexenoyl-CoA. 3-Hydroxy-5-methylhex-4-enoyl-CoA + NAD+ <=> 5-Methyl-3-oxo-4-hexenoyl-CoA + NADH + H+ (R08094, EC 1.1.1.35). Catalysed by 3-hydroxyacyl-CoA dehydrogenase / enoyl-CoA hydratase / 3-hydroxybutyryl-CoA epimerase: KHQ06_07385.
- 5-Methyl-3-oxo-4-hexenoyl-CoA <=> 3-Methylcrotonyl-CoA. 5-Methyl-3-oxo-4-hexenoyl-CoA + CoA <=> 3-Methylcrotonyl-CoA + Acetyl-CoA (R08095, EC 2.3.1.16). Catalysed by acetyl-CoA acyltransferase: KHQ06_00890, KHQ06_05140, KHQ06_12910, KHQ06_22965.
- O-Phospho-L-serine <=> 3-Phosphonooxypyruvate. O-Phospho-L-serine + 2-Oxoglutarate <=> 3-Phosphonooxypyruvate + L-Glutamate (R04173, EC 2.6.1.52). Catalysed by phosphoserine aminotransferase: KHQ06_02730.
- 2,3,4,5-Tetrahydrodipicolinate <=> (2S,4S)-4-Hydroxy-2,3,4,5-tetrahydrodipicolinate. 2,3,4,5-Tetrahydrodipicolinate + NAD+ + H2O <=> (2S,4S)-4-Hydroxy-2,3,4,5-tetrahydrodipicolinate + NADH + H+ (R04198, EC 1.17.1.8). Catalysed by 4-hydroxy-tetrahydrodipicolinate reductase: KHQ06_32140.
- 2,3,4,5-Tetrahydrodipicolinate <=> (2S,4S)-4-Hydroxy-2,3,4,5-tetrahydrodipicolinate. 2,3,4,5-Tetrahydrodipicolinate + NADP+ + H2O <=> (2S,4S)-4-Hydroxy-2,3,4,5-tetrahydrodipicolinate + NADPH + H+ (R04199, EC 1.17.1.8). Catalysed by 4-hydroxy-tetrahydrodipicolinate reductase: KHQ06_32140.
- Protoanemonin <=> cis-Acetylacrylate. Protoanemonin + H2O <=> cis-Acetylacrylate (R05510, EC 3.1.1.45). Catalysed by carboxymethylenebutenolidase: KHQ06_02485, KHQ06_07015, KHQ06_35880.
- 2,3,4,5-Tetrahydrodipicolinate <=> N-Succinyl-2-L-amino-6-oxoheptanedioate. Succinyl-CoA + 2,3,4,5-Tetrahydrodipicolinate + H2O <=> CoA + N-Succinyl-2-L-amino-6-oxoheptanedioate (R04365, EC 2.3.1.117). Catalysed by 2,3,4,5-tetrahydropyridine-2,6-dicarboxylate N-succinyltransferase: dapD (KHQ06_12160).
- N-Succinyl-LL-2,6-diaminoheptanedioate <=> N-Succinyl-2-L-amino-6-oxoheptanedioate. N-Succinyl-LL-2,6-diaminoheptanedioate + 2-Oxoglutarate <=> N-Succinyl-2-L-amino-6-oxoheptanedioate + L-Glutamate (R04475, EC 2.6.1.17). Catalysed by N-succinyldiaminopimelate aminotransferase: KHQ06_02885.
- cis-4-Carboxymethylenebut-2-en-4-olide <=> 2-Maleylacetate. cis-4-Carboxymethylenebut-2-en-4-olide + H2O <=> 2-Maleylacetate (R03893, EC 3.1.1.45). Catalysed by carboxymethylenebutenolidase: KHQ06_02485, KHQ06_07015, KHQ06_35880.
- 1,2-Dichloroethane <=> 2-Chloroethanol. 1,2-Dichloroethane + H2O <=> 2-Chloroethanol + Hydrochloric acid (R05284, EC 3.8.1.5). Catalysed by haloalkane dehalogenase: KHQ06_23185.
- Chloroacetaldehyde <=> Chloroacetic acid. Chloroacetaldehyde + NAD+ + H2O <=> Chloroacetic acid + NADH + H+ (R05286, EC 1.2.1.3). Catalysed by aldehyde dehydrogenase (NAD+): KHQ06_04870, KHQ06_13505.
- Chloroacetic acid <=> Glycolate. Chloroacetic acid + H2O <=> Glycolate + Hydrochloric acid (R05287, EC 3.8.1.2, 3.8.1.3). Catalysed by 2-haloacid dehalogenase: KHQ06_37120; haloacetate dehalogenase: KHQ06_20420.
- trans-1,3-Dichloropropene <=> trans-3-Chloro-2-propene-1-ol. trans-1,3-Dichloropropene + H2O <=> trans-3-Chloro-2-propene-1-ol + Hydrochloric acid (R05367, EC 3.8.1.5). Catalysed by haloalkane dehalogenase: KHQ06_23185.
- trans-3-Chloro-2-propene-1-ol <=> trans-3-Chloroallyl aldehyde. trans-3-Chloro-2-propene-1-ol + NAD+ <=> trans-3-Chloroallyl aldehyde + NADH + H+ (R05233, EC 1.1.1.1). Catalysed by alcohol dehydrogenase: KHQ06_22630; alcohol dehydrogenase, propanol-preferring: KHQ06_11445, KHQ06_23760, KHQ06_27500.
- trans-3-Chloroallyl aldehyde <=> trans-3-Chloroacrylic acid. trans-3-Chloroallyl aldehyde + H2O <=> trans-3-Chloroacrylic acid + 2 H+ (R05237, EC 1.2.1.3). Catalysed by aldehyde dehydrogenase (NAD+): KHQ06_04870, KHQ06_13505.
- cis-1,3-Dichloropropene <=> cis-3-Chloro-2-propene-1-ol. cis-1,3-Dichloropropene + H2O <=> cis-3-Chloro-2-propene-1-ol + Hydrochloric acid (R05368, EC 3.8.1.5). Catalysed by haloalkane dehalogenase: KHQ06_23185.
- cis-3-Chloro-2-propene-1-ol <=> cis-3-Chloroallyl aldehyde. cis-3-Chloro-2-propene-1-ol + NAD+ <=> cis-3-Chloroallyl aldehyde + NADH + H+ (R05234, EC 1.1.1.1). Catalysed by alcohol dehydrogenase: KHQ06_22630; alcohol dehydrogenase, propanol-preferring: KHQ06_11445, KHQ06_23760, KHQ06_27500.
- cis-3-Chloroallyl aldehyde <=> cis-3-Chloroacrylic acid. cis-3-Chloroallyl aldehyde + H2O <=> cis-3-Chloroacrylic acid + 2 H+ (R05238, EC 1.2.1.3). Catalysed by aldehyde dehydrogenase (NAD+): KHQ06_04870, KHQ06_13505.
- 1,3,4,6-Tetrachloro-1,4-cyclohexadiene <=> 2,4,5-Trichloro-2,5-cyclohexadiene-1-ol. 1,3,4,6-Tetrachloro-1,4-cyclohexadiene + H2O <=> 2,4,5-Trichloro-2,5-cyclohexadiene-1-ol + Hydrochloric acid (R05369, EC 3.8.1.5). Catalysed by haloalkane dehalogenase: KHQ06_23185.
- 2,4,5-Trichloro-2,5-cyclohexadiene-1-ol <=> 2,5-Dichloro-2,5-cyclohexadiene-1,4-diol. 2,4,5-Trichloro-2,5-cyclohexadiene-1-ol + H2O <=> 2,5-Dichloro-2,5-cyclohexadiene-1,4-diol + Hydrochloric acid (R05370, EC 3.8.1.5). Catalysed by haloalkane dehalogenase: KHQ06_23185.
- 2,4-Dichlorophenol <=> 3,5-Dichlorocatechol. 2,4-Dichlorophenol + Oxygen + NADPH + H+ <=> 3,5-Dichlorocatechol + NADP+ + H2O (R03997, EC 1.14.13.20). Catalysed by 2,4-dichlorophenol 6-monooxygenase: KHQ06_23985.
- 2-Hydroxy-6-oxoocta-2,4,7-trienoate <=> 2-Hydroxy-2,4-pentadienoate + Acrylic acid. 2-Hydroxy-6-oxoocta-2,4,7-trienoate + H2O <=> 2-Hydroxy-2,4-pentadienoate + Acrylic acid (R05362, EC 3.7.1.9). Catalysed by 2-hydroxymuconate-semialdehyde hydrolase: KHQ06_23915.
- Benzoylacetyl-CoA <=> Benzoyl-CoA. Benzoylacetyl-CoA + CoA <=> Benzoyl-CoA + Acetyl-CoA (R05506, EC 2.3.1.16). Catalysed by acetyl-CoA acyltransferase: KHQ06_00890, KHQ06_05140, KHQ06_12910, KHQ06_22965.
- 3-(3-Hydroxyphenyl)propanoic acid <=> 3-(2,3-Dihydroxyphenyl)propanoate. 3-(3-Hydroxyphenyl)propanoic acid + Oxygen + NADH + H+ <=> 3-(2,3-Dihydroxyphenyl)propanoate + H2O + NAD+ (R06786, EC 1.14.13.127). Catalysed by 3-(3-hydroxy-phenyl)propionate hydroxylase: KHQ06_24015, KHQ06_24265.
- Phenylpropanoate <=> cis-3-(Carboxy-ethyl)-3,5-cyclo-hexadiene-1,2-diol. Phenylpropanoate + Oxygen + NADH + H+ <=> cis-3-(Carboxy-ethyl)-3,5-cyclo-hexadiene-1,2-diol + NAD+ (R06782, EC 1.14.12.19). Catalysed by 3-phenylpropionate/trans-cinnamate dioxygenase ferredoxin reductase component: KHQ06_35775.
- 4-Chlorophenol <=> 4-Chlorocatechol. 4-Chlorophenol + Oxygen + NADPH + H+ <=> 4-Chlorocatechol + NADP+ + H2O (R05441, EC 1.14.13.20). Catalysed by 2,4-dichlorophenol 6-monooxygenase: KHQ06_23985.
- cis-2-Chloro-4-carboxymethylenebut-2-en-1,4-olide <=> 2-Chloromaleylacetate. cis-2-Chloro-4-carboxymethylenebut-2-en-1,4-olide + H2O <=> 2-Chloromaleylacetate (R05511, EC 3.1.1.45). Catalysed by carboxymethylenebutenolidase: KHQ06_02485, KHQ06_07015, KHQ06_35880.
- trans-4-Carboxymethylenebut-2-en-4-olide <=> 2-Maleylacetate. trans-4-Carboxymethylenebut-2-en-4-olide + H2O <=> 2-Maleylacetate (R06838, EC 3.1.1.45). Catalysed by carboxymethylenebutenolidase: KHQ06_02485, KHQ06_07015, KHQ06_35880.
- Urea-1-carboxylate <=> CO2. Urea-1-carboxylate + H2O <=> 2 CO2 + 2 Ammonia (R00005, EC 3.5.1.54). Catalysed by allophanate hydrolase: KHQ06_29405.
- Biuret <=> Urea-1-carboxylate. Biuret + H2O <=> Urea-1-carboxylate + Ammonia (R05563, EC 3.5.1.84). Catalysed by biuret amidohydrolase: KHQ06_02610.
- (4S,7R)-4-Isopropenyl-7-methyl-2-oxo-oxepanone <=> (3S)-6-Hydroxy-3-isopropenyl-heptanoate. (4S,7R)-4-Isopropenyl-7-methyl-2-oxo-oxepanone + H2O <=> (3S)-6-Hydroxy-3-isopropenyl-heptanoate (R06392, EC 3.1.1.83). Catalysed by epsilon-lactone hydrolase: KHQ06_12465.
- (R)-Limonene <=> Limonene-1,2-epoxide. (R)-Limonene + NADH + Oxygen + H+ <=> Limonene-1,2-epoxide + NAD+ + H2O (R06398, EC 1.14.13.107). Catalysed by limonene 1,2-monooxygenase: KHQ06_19600.
- Limonene-1,2-epoxide <=> Limonene-1,2-diol. Limonene-1,2-epoxide + H2O <=> Limonene-1,2-diol (R05784, EC 3.3.2.8). Catalysed by limonene-1,2-epoxide hydrolase: KHQ06_11800, KHQ06_27955.
- 2,5-Dichloro-carboxymethylenebut-2-en-4-olide <=> 2,5-Dichloro-4-oxohex-2-enedioate. 2,5-Dichloro-carboxymethylenebut-2-en-4-olide + H2O <=> 2,5-Dichloro-4-oxohex-2-enedioate (R06835, EC 3.1.1.45). Catalysed by carboxymethylenebutenolidase: KHQ06_02485, KHQ06_07015, KHQ06_35880.
- 4-Hydroxyphenacyl alcohol <=> 4-Hydroxybenzoate. 4-Hydroxyphenacyl alcohol + Oxygen <=> 4-Hydroxybenzoate + Formate (R01305, EC 1.13.11.41). Catalysed by 2,4'-dihydroxyacetophenone dioxygenase: KHQ06_33190.
- 1-Hydroxymethylnaphthalene <=> 1-Naphthaldehyde. 1-Hydroxymethylnaphthalene + NAD+ <=> 1-Naphthaldehyde + NADH + H+ (R06917, EC 1.1.1.1). Catalysed by alcohol dehydrogenase: KHQ06_22630; alcohol dehydrogenase, propanol-preferring: KHQ06_11445, KHQ06_23760, KHQ06_27500.
- (2-Naphthyl)methanol <=> 2-Naphthaldehyde. (2-Naphthyl)methanol + NAD+ <=> 2-Naphthaldehyde + NADH + H+ (R06927, EC 1.1.1.1). Catalysed by alcohol dehydrogenase: KHQ06_22630; alcohol dehydrogenase, propanol-preferring: KHQ06_11445, KHQ06_23760, KHQ06_27500.
- 2-Phenylacetamide <=> Phenylacetic acid. 2-Phenylacetamide + H2O <=> Phenylacetic acid + Ammonia (R02540, EC 3.5.1.4). Catalysed by amidase: KHQ06_07810, KHQ06_08250, KHQ06_15355, KHQ06_23860, KHQ06_28090, KHQ06_29140.
- Phenylacetonitrile <=> Phenylacetic acid. Phenylacetonitrile + 2 H2O <=> Phenylacetic acid + Ammonia (R07855, EC 3.5.5.1). Catalysed by nitrilase: KHQ06_01410.
- beta-1,2,3,4,5,6-Hexachlorocyclohexane <=> beta-2,3,4,5,6-Pentachlorocyclohexanol. beta-1,2,3,4,5,6-Hexachlorocyclohexane + H2O <=> beta-2,3,4,5,6-Pentachlorocyclohexanol + Hydrochloric acid (R07669, EC 3.8.1.5). Catalysed by haloalkane dehalogenase: KHQ06_23185.
- beta-2,3,4,5,6-Pentachlorocyclohexanol <=> beta-2,3,5,6-Tetrachloro-1,4-cyclohexanediol. beta-2,3,4,5,6-Pentachlorocyclohexanol + H2O <=> beta-2,3,5,6-Tetrachloro-1,4-cyclohexanediol + Hydrochloric acid (R07670, EC 3.8.1.5). Catalysed by haloalkane dehalogenase: KHQ06_23185.
- Thiobenzamide <=> Thiobenzamide S-oxide. Thiobenzamide + Oxygen + NADPH + H+ <=> Thiobenzamide S-oxide + NADP+ + H2O (R07836, EC 1.14.13.-). Catalysed by monooxygenase: KHQ06_19555, KHQ06_37685.
- Thiobenzamide S-oxide <=> Thiobenzamide S,S-dioxide. Thiobenzamide S-oxide + NADPH + H+ + Oxygen <=> Thiobenzamide S,S-dioxide + NADP+ + H2O (R07837, EC 1.14.13.-). Catalysed by monooxygenase: KHQ06_19555, KHQ06_37685.
- Benzonitrile <=> Benzoate. Benzonitrile + 2 H2O <=> Benzoate + Ammonia (R05591, EC 3.5.5.1). Catalysed by nitrilase: KHQ06_01410.
- Benzamide <=> Benzoate. Benzamide + H2O <=> Benzoate + Ammonia (R05590, EC 3.5.1.4). Catalysed by amidase: KHQ06_07810, KHQ06_08250, KHQ06_15355, KHQ06_23860, KHQ06_28090, KHQ06_29140.
- Trinitrotoluene <=> 4-Hydroxylamino-2,6-dinitrotoluene. Trinitrotoluene + 2 NADPH + 2 H+ <=> 4-Hydroxylamino-2,6-dinitrotoluene + 2 NADP+ + H2O (R08014, EC 1.-.-.-). Catalysed by N-ethylmaleimide reductase: KHQ06_31425, KHQ06_36540.
- 2,4-Diamino-6-nitrotoluene <=> 2,4-Diamino-6-hydroxylaminotoluene (R08034, EC 1.12.99.6). Catalysed by hydrogenase large subunit: KHQ06_22510; hydrogenase small subunit: KHQ06_22505.
- Trinitrotoluene <=> 4-Hydroxylamino-2,6-dinitrotoluene. Trinitrotoluene + 2 NADH + 2 H+ <=> 4-Hydroxylamino-2,6-dinitrotoluene + 2 NAD+ + H2O (R08017, EC 1.-.-.-). Catalysed by N-ethylmaleimide reductase: KHQ06_31425, KHQ06_36540.
- Trinitrotoluene <=> 2-Hydroxylamino-4,6-dinitrotoluene. Trinitrotoluene + 2 NADH + 2 H+ <=> 2-Hydroxylamino-4,6-dinitrotoluene + 2 NAD+ + H2O (R08042, EC 1.-.-.-). Catalysed by N-ethylmaleimide reductase: KHQ06_31425, KHQ06_36540.
- Links (R)-(+)-Citronellal and Citronellate. (R)-(+)-Citronellal + NAD+ + H2O <=> Citronellate + NADH + H+ (R08087, EC 1.2.1.-). Catalysed by citronellol/citronellal dehydrogenase: KHQ06_06930.
- Links (S)-(-)-Citronellal and Citronellate. (S)-(-)-Citronellal + NAD+ + H2O <=> Citronellate + NADH + H+ (R08096, EC 1.2.1.-). Catalysed by citronellol/citronellal dehydrogenase: KHQ06_06930.
- 5-Fluoromuconolactone <=> 2-Maleylacetate. 5-Fluoromuconolactone + H2O <=> 2-Maleylacetate + Hydrofluoric acid (R08120, EC 3.1.1.45). Catalysed by carboxymethylenebutenolidase: KHQ06_02485, KHQ06_07015, KHQ06_35880.
- 4-Fluoromuconolactone <=> 2-Maleylacetate. 4-Fluoromuconolactone + H2O <=> 2-Maleylacetate + Hydrofluoric acid (R08121, EC 3.1.1.45). Catalysed by carboxymethylenebutenolidase: KHQ06_02485, KHQ06_07015, KHQ06_35880.
- 2,3,5-Trichlorodienelactone <=> 2,3,5-Trichloromaleylacetate. 2,3,5-Trichlorodienelactone + H2O <=> 2,3,5-Trichloromaleylacetate (R09136, EC 3.1.1.45). Catalysed by carboxymethylenebutenolidase: KHQ06_02485, KHQ06_07015, KHQ06_35880.
- 3-Chloro-2-methyldienelactone <=> 3-Chloro-2-methylmaleylacetate. 3-Chloro-2-methyldienelactone + H2O <=> 3-Chloro-2-methylmaleylacetate (R09220, EC 3.1.1.45). Catalysed by carboxymethylenebutenolidase: KHQ06_02485, KHQ06_07015, KHQ06_35880.
- 2-Chloro-5-methyl-cis-dienelactone <=> 2-Chloro-5-methylmaleylacetate. 2-Chloro-5-methyl-cis-dienelactone + H2O <=> 2-Chloro-5-methylmaleylacetate (R09222, EC 3.1.1.45). Catalysed by carboxymethylenebutenolidase: KHQ06_02485, KHQ06_07015, KHQ06_35880.
- (S)-Limonene <=> (4S)-Limonene-1,2-epoxide. (S)-Limonene + NADH + H+ + Oxygen <=> (4S)-Limonene-1,2-epoxide + NAD+ + H2O (R09385, EC 1.14.13.107). Catalysed by limonene 1,2-monooxygenase: KHQ06_19600.
- (4S)-Limonene-1,2-epoxide <=> (1R,2R,4S)-Limonene-1,2-diol. (4S)-Limonene-1,2-epoxide + H2O <=> (1R,2R,4S)-Limonene-1,2-diol (R09387, EC 3.3.2.8). Catalysed by limonene-1,2-epoxide hydrolase: KHQ06_11800, KHQ06_27955.
- (S)-Limonene <=> (4S)-Limonene-1,2-epoxide. (S)-Limonene + NADPH + Oxygen + H+ <=> (4S)-Limonene-1,2-epoxide + NADP+ + H2O (R09389, EC 1.14.13.107). Catalysed by limonene 1,2-monooxygenase: KHQ06_19600.
- (R)-Limonene <=> Limonene-1,2-epoxide. (R)-Limonene + NADPH + Oxygen + H+ <=> Limonene-1,2-epoxide + NADP+ + H2O (R09393, EC 1.14.13.107). Catalysed by limonene 1,2-monooxygenase: KHQ06_19600.
- 1D-chiro-Inositol <=> 1-Keto-D-chiro-inositol. 1D-chiro-Inositol + NAD+ <=> 1-Keto-D-chiro-inositol + NADH + H+ (R09951, EC 1.1.1.369). Catalysed by myo-inositol 2-dehydrogenase / D-chiro-inositol 1-dehydrogenase: KHQ06_20300.
- 5alpha-Androstane-3,17-dione <=> Androstenedione. 5alpha-Androstane-3,17-dione + Acceptor <=> Androstenedione + Reduced acceptor (R01834, EC 1.3.99.5). Catalysed by 3-oxo-5alpha-steroid 4-dehydrogenase: KHQ06_07725, KHQ06_14305, KHQ06_35220, KHQ06_36955.
- 5-Androstene-3,17-dione <=> Androstenedione (R09955, EC 5.3.3.1). Catalysed by steroid Delta-isomerase: KHQ06_03460, KHQ06_09805, KHQ06_13180, KHQ06_30580, KHQ06_35605.
- Links beta-Citronellol and (R)-(+)-Citronellal. beta-Citronellol + NAD+ <=> (R)-(+)-Citronellal + NADH + H+ (R10125, EC 1.1.1.-). Catalysed by citronellol/citronellal dehydrogenase: KHQ06_06930.
- Links (-)-Citronellol and (S)-(-)-Citronellal. (-)-Citronellol + NAD+ <=> (S)-(-)-Citronellal + NADH + H+ (R10126, EC 1.1.1.-). Catalysed by citronellol/citronellal dehydrogenase: KHQ06_06930.
- Methanesulfonic acid <=> Sulfite. Methanesulfonic acid + Reduced FMN + Oxygen <=> FMN + Sulfite + H2O + Formaldehyde (R10206, EC 1.14.14.34, 1.14.14.5). Catalysed by FMN reductase: KHQ06_15190; alkanesulfonate monooxygenase: KHQ06_36030.
- 3,24-Dioxocholest-4-en-26-oyl-CoA <=> 3-Oxochol-4-en-24-oyl-CoA. 3,24-Dioxocholest-4-en-26-oyl-CoA + CoA <=> 3-Oxochol-4-en-24-oyl-CoA + Propanoyl-CoA (R13467, EC 2.3.1.16). Catalysed by acetyl-CoA acyltransferase: KHQ06_00890, KHQ06_05140, KHQ06_12910, KHQ06_22965.
- 3,22-Dioxochol-4-en-24-oyl-CoA <=> 3-Oxopregnene-20-carboxyl-CoA. 3,22-Dioxochol-4-en-24-oyl-CoA + CoA <=> 3-Oxopregnene-20-carboxyl-CoA + Acetyl-CoA (R13471, EC 2.3.1.16). Catalysed by acetyl-CoA acyltransferase: KHQ06_00890, KHQ06_05140, KHQ06_12910, KHQ06_22965.
- 3-Oxo-4,17-pregnadiene-20-carboxyl-CoA <=> 17-Hydroxy-3-oxo-4-pregnene-20-carboxyl-CoA. 3-Oxo-4,17-pregnadiene-20-carboxyl-CoA + H2O <=> 17-Hydroxy-3-oxo-4-pregnene-20-carboxyl-CoA (R13473, EC 4.2.1.-). Catalysed by 3-oxo-4,17-pregnadiene-20-carboxyl-CoA hydratase alpha subunit: KHQ06_08580, KHQ06_10800.
- 17-Hydroxy-3-oxo-4-pregnene-20-carboxyl-CoA <=> Androstenedione. 17-Hydroxy-3-oxo-4-pregnene-20-carboxyl-CoA <=> Androstenedione + Propanoyl-CoA (R13474, EC 4.1.3.-). Catalysed by 17-hydroxy-3-oxo-4-pregnene-20-carboxyl-CoA lyase: KHQ06_08590, KHQ06_10810.
- 3-[(3aS,4S,5R,7aS)-5-Hydroxy-7a-methyl-1-oxooctahydro-1H-inden-4-yl]-3-oxopropanoyl-CoA <=> (3aS,4S,5R,7aS)-5-Hydroxy-7a-methyl-1-oxooctahydro-1H-indene-4-carboxyl-CoA + Acetyl-CoA. 3-[(3aS,4S,5R,7aS)-5-Hydroxy-7a-methyl-1-oxooctahydro-1H-inden-4-yl]-3-oxopropanoyl-CoA + CoA <=> (3aS,4S,5R,7aS)-5-Hydroxy-7a-methyl-1-oxooctahydro-1H-indene-4-carboxyl-CoA + Acetyl-CoA (R13479, EC 2.3.1.16). Catalysed by acetyl-CoA acyltransferase: KHQ06_00890, KHQ06_05140, KHQ06_12910, KHQ06_22965.
- 9-Carboxy-6-methyl-3,7-dioxononanoyl-CoA <=> 7-Carboxy-4-methyl-5-oxoheptanoyl-CoA. 9-Carboxy-6-methyl-3,7-dioxononanoyl-CoA + CoA <=> 7-Carboxy-4-methyl-5-oxoheptanoyl-CoA + Acetyl-CoA (R13483, EC 2.3.1.16). Catalysed by acetyl-CoA acyltransferase: KHQ06_00890, KHQ06_05140, KHQ06_12910, KHQ06_22965.
- Guanidine <=> Carboxyguanidine. ATP + Guanidine + HCO3- <=> ADP + Orthophosphate + Carboxyguanidine (R13626, EC 6.3.4.26). Catalysed by urea/guanidine carboxylase: KHQ06_10075.

[Other genes on the map]
- KHQ06_08570: acyl-CoA/acyl-ACP dehydrogenase [K22821; EC 1.3.99.-]
- KHQ06_08575: acyl-CoA dehydrogenase family protein [K22822; EC 1.3.99.-]

[Modules complete in this genome]
- Ectoine biosynthesis, aspartate => ectoine (M00033)
- Pentose phosphate pathway, oxidative phase, glucose-6P => ribulose-5P (M00006)
- Dissimilatory nitrate reduction, nitrate => ammonia (M00530)
- CAM (Crassulacean acid metabolism), dark (M00168)
- Methylcitrate cycle (M00982)

[Related pathways]
- Glycolysis / Gluconeogenesis; Citrate cycle (TCA cycle); Pentose phosphate pathway; Fructose and mannose metabolism; Purine metabolism; Glycine, serine and threonine metabolism; Lysine biosynthesis; Lysine degradation; Tyrosine metabolism; Phenylalanine metabolism; Chlorocyclohexane and chlorobenzene degradation; Benzoate degradation; Fluorobenzoate degradation; Inositol phosphate metabolism; Pyruvate metabolism; Dioxin degradation; Xylene degradation; Toluene degradation; Chloroalkane and chloroalkene degradation; Naphthalene degradation; Aminobenzoate degradation; Glyoxylate and dicarboxylate metabolism; Nitrotoluene degradation; Styrene degradation; Methane metabolism; Carbon fixation by Calvin cycle; Other carbon fixation pathways; Vitamin B6 metabolism; Nicotinate and nicotinamide metabolism; Atrazine degradation; Limonene degradation; Pinene, camphor and geraniol degradation; Nitrogen metabolism; Sulfur metabolism; Caprolactam degradation; Steroid degradation
